MegaModel for ASV00239 from 2 GCFs (ModelSEED/ProjectNotebooks): Glutamate metabolism
Organism: an organism or community that the file does not name
4 reactions and 8 genes.
The model file names no subsystems; reactions are grouped by the subsystem or pathway that their identifiers have in BiGG, VMH, KEGG or MetaCyc, so a group may be only a fragment of its pathway.

1. Glutamine Synthetase (GLNS), EC 6.3.1.2
   ATP + L-glutamate + Ammonium → ADP + L-glutamine + H+ + phosphate  (cytosol)
   Genes: ADH66_RS13255 or ADH66_RS13120 or ADH66_RS13140

2. glutaminase (GLUN), EC 1.4.1.13, 1.4.7.1, 3.5.1.2, 3.5.1.38, 4.3.3.6, 6.3.4.2, 6.3.5.2, 6.3.5.4, 6.3.5.5
   L-glutamine + H2O → L-glutamate + Ammonium  (cytosol)
   Genes: ADH66_RS03445 or ADH66_RS01535

3. glutamate dehydrogenase (NADP) (GLUDy), EC 1.4.1.4
   L-glutamate + H2O + NADP+ ⇌ 2-Oxoglutarate + H+ + NADPH + Ammonium  (cytosol)
   Genes: ADH66_RS14030

4. L-Glutamate:NADP+ oxidoreductase (transaminating) (GLUOX), EC 1.4.1.13
   2 L-glutamate + NADP+ ⇌ 2-Oxoglutarate + L-glutamine + H+ + NADPH  (cytosol)
   Genes: ADH66_RS13130 and ADH66_RS02330

Genes: ADH66_RS13255, ADH66_RS13120, ADH66_RS13140, ADH66_RS14030, ADH66_RS03445, ADH66_RS01535, ADH66_RS13130, ADH66_RS02330